# Metabolic pathways - Clavelina lepadiformis (light-bulb sea squirt) (part 5 of 7)
KEGG pathway clep01100
Organism: Clavelina lepadiformis (light-bulb sea squirt) (Eukaryotes > Animals > other Chordates > Tunicates)
Derived from the reference map by orthology, which does not show that the pathway is active here.
Only part of this genome's gene assignments is listed here.

Further reactions
- Uroporphyrinogen I <=> Coproporphyrinogen I. Uroporphyrinogen I <=> Coproporphyrinogen I + 4 CO2 (R04972, EC 4.1.1.37). Catalysed by uroporphyrinogen decarboxylase: 143464740.
- Heme <=> Cytochrome c. Cytochrome c <=> Apocytochrome c + Heme (R02480, EC 4.4.1.17). Catalysed by cytochrome c heme-lyase: 143459960.
- Heme <=> Heme O. Heme + H2O + trans,trans-Farnesyl diphosphate <=> Heme O + Diphosphate (R07411, EC 2.5.1.141). Catalysed by heme o synthase: 143445299.
- Heme <=> Biliverdin. Heme + 6 Reduced ferredoxin + 3 Oxygen + 6 H+ <=> Biliverdin + Fe2+ + CO + 6 Oxidized ferredoxin + 3 H2O (R11579, EC 1.14.15.20). Catalysed by heme oxygenase (biliverdin-producing, ferredoxin): 143445237.
- alpha-D-Ribose 1-phosphate <=> D-Ribose 5-phosphate (R01057, EC 5.4.2.2, 5.4.2.7). Catalysed by phosphoglucomutase: 143465546; phosphoglucomutase / phosphopentomutase: 143447512.
- UMP <=> UTP. UTP + H2O <=> UMP + Diphosphate (R00662, EC 3.6.1.9). Catalysed by ectonucleotide pyrophosphatase/phosphodiesterase family member 1/3: 143444151.
- UMP <=> Uridine. UTP + Uridine <=> UDP + UMP (R00967). Catalysed by uridine kinase: 143449507.
- UMP <=> Uridine. GTP + Uridine <=> GDP + UMP (R00968, EC 2.7.1.48). Catalysed by uridine kinase: 143449507.
- UMP <=> Uridine. ITP + Uridine <=> IDP + UMP (R00970). Catalysed by uridine kinase: 143449507.
- UMP <=> Uridine. dGTP + Uridine <=> dGDP + UMP (R01880). Catalysed by uridine kinase: 143449507.
- UMP <=> Uridine. dTTP + Uridine <=> dTDP + UMP (R02097). Catalysed by uridine kinase: 143449507.
- UMP <=> Uridine. dCTP + Uridine <=> dCDP + UMP (R02327). Catalysed by uridine kinase: 143449507.
- UMP <=> Uridine. dUTP + Uridine <=> dUDP + UMP (R02332). Catalysed by uridine kinase: 143449507.
- FAD <=> FMN. FAD + H2O <=> AMP + FMN (R00160, EC 3.6.1.9). Catalysed by ectonucleotide pyrophosphatase/phosphodiesterase family member 1/3: 143444151.
- Thiamin diphosphate <=> Thiamin monophosphate. Thiamin diphosphate + H2O <=> Thiamin monophosphate + Orthophosphate (R00615, EC 3.6.1.15). Catalysed by nucleoside-triphosphatase: 143449267.
- 1-Phosphatidyl-D-myo-inositol <=> Inositol 1-phosphate. 1-Phosphatidyl-D-myo-inositol + H2O <=> Inositol 1-phosphate + 1,2-Diacyl-sn-glycerol (R03332, EC 3.1.4.11). Catalysed by phosphatidylinositol phospholipase C, gamma-1: 143451860.
- Inositol 1-phosphate <=> myo-Inositol. Inositol 1-phosphate + H2O <=> myo-Inositol + Orthophosphate (R01185, EC 3.1.3.25). Catalysed by myo-inositol-1(or 4)-monophosphatase: 143453325.
- myo-Inositol <=> 2,4,6/3,5-Pentahydroxycyclohexanone. myo-Inositol + NAD+ <=> 2,4,6/3,5-Pentahydroxycyclohexanone + NADH + H+ (R01183, EC 1.1.1.18). Catalysed by myo-inositol 2-dehydrogenase / D-chiro-inositol 1-dehydrogenase: 143449258.
- 1-Phosphatidyl-D-myo-inositol <=> 1-Phosphatidyl-1D-myo-inositol 3-phosphate. ATP + 1-Phosphatidyl-D-myo-inositol <=> ADP + 1-Phosphatidyl-1D-myo-inositol 3-phosphate (R03362, EC 2.7.1.137, 2.7.1.154). Catalysed by phosphatidylinositol 3-kinase: 143460321; phosphatidylinositol-4-phosphate 3-kinase: 143469999.
- 1-Phosphatidyl-D-myo-inositol <=> 1-Phosphatidyl-1D-myo-inositol 3-phosphate. 1-Phosphatidyl-1D-myo-inositol 3-phosphate + H2O <=> 1-Phosphatidyl-D-myo-inositol + Orthophosphate (R03363, EC 3.1.3.67). Catalysed by phosphatidylinositol-3,4,5-trisphosphate 3-phosphatase and dual-specificity protein phosphatase PTEN: 143451208.
- 1-Phosphatidyl-D-myo-inositol <=> 1-Phosphatidyl-1D-myo-inositol 4-phosphate. 1-Phosphatidyl-1D-myo-inositol 4-phosphate + H2O <=> 1-Phosphatidyl-D-myo-inositol + Orthophosphate (R11680, EC 3.1.3.-). Catalysed by phosphatidylinositol 4-phosphatase: 143460381.
- 1-Phosphatidyl-1D-myo-inositol 4-phosphate <=> 1-Phosphatidyl-D-myo-inositol 4,5-bisphosphate. 1-Phosphatidyl-D-myo-inositol 4,5-bisphosphate + H2O <=> 1-Phosphatidyl-1D-myo-inositol 4-phosphate + Orthophosphate (R04404, EC 3.1.3.36). Catalysed by inositol polyphosphate 5-phosphatase INPP5B/F: 143464943; inositol polyphosphate 5-phosphatase INPP5E: 143465808.
- 1-Phosphatidyl-1D-myo-inositol 4-phosphate <=> 1-Phosphatidyl-1D-myo-inositol 3,4-bisphosphate. ATP + 1-Phosphatidyl-1D-myo-inositol 4-phosphate <=> ADP + 1-Phosphatidyl-1D-myo-inositol 3,4-bisphosphate (R05795, EC 2.7.1.154). Catalysed by phosphatidylinositol-4-phosphate 3-kinase: 143469999.
- 1-Phosphatidyl-1D-myo-inositol 3,4-bisphosphate <=> 1-Phosphatidyl-1D-myo-inositol 3-phosphate. 1-Phosphatidyl-1D-myo-inositol 3,4-bisphosphate + H2O <=> 1-Phosphatidyl-1D-myo-inositol 3-phosphate + Orthophosphate (R07299, EC 3.1.3.66). Catalysed by inositol polyphosphate-4-phosphatase: 143452672.
- (GlcN)1 (Ino(acyl)-P)1 (Man)3 (EtN)1 (P)1 <=> (GlcN)1 (Ino(acyl)-P)1 (Man)4 (EtN)1 (P)1. Dolichyl phosphate D-mannose + G00149 <=> Dolichyl phosphate + G00140 (R07129, EC 2.4.1.-). Catalysed by GPI mannosyltransferase 4: 143450854.
- (GlcN)1 (Ino(acyl)-P)1 (Man)4 (EtN)2 (P)2 <=> (GlcN)1 (Ino(acyl)-P)1 (Man)4 (EtN)3 (P)3. Phosphatidylethanolamine + G00141 <=> 1,2-Diacyl-sn-glycerol + G00151 (R05924, EC 2.7.-.-). Catalysed by ethanolamine phosphate transferase 2 subunit G: 143469897.
- 2-Polyprenyl-6-methoxy-1,4-benzoquinone <=> 2-Polyprenyl-3-methyl-6-methoxy-1,4-benzoquinone. 2-Polyprenyl-6-methoxy-1,4-benzoquinone + S-Adenosyl-L-methionine <=> 2-Polyprenyl-3-methyl-6-methoxy-1,4-benzoquinone + S-Adenosyl-L-homocysteine (R08774). Catalysed by 2-methoxy-6-polyprenyl-1,4-benzoquinol methylase: 143449998.
- L-Homocysteine <=> L-Methionine. S-Methyl-L-methionine + L-Homocysteine <=> 2 L-Methionine (R11063, EC 2.1.1.10). Catalysed by homocysteine S-methyltransferase: 143462650.
- UDP-glucose <=> D-Glucose 1-phosphate. UDP-glucose + H2O <=> UMP + D-Glucose 1-phosphate (R00287, EC 3.6.1.9). Catalysed by ectonucleotide pyrophosphatase/phosphodiesterase family member 1/3: 143444151.
- Sucrose <=> D-Glucose + D-Fructose. Sucrose + H2O <=> D-Fructose + D-Glucose (R00801, EC 3.2.1.20). Catalysed by alpha-glucosidase: 143458585; lysosomal alpha-glucosidase: 143450687.
- alpha,alpha-Trehalose <=> D-Glucose. alpha,alpha-Trehalose + H2O <=> 2 D-Glucose (R00010, EC 3.2.1.28). Catalysed by alpha,alpha-trehalase: 143446779.
- Cellobiose <=> D-Glucose. Cellobiose + H2O <=> 2 D-Glucose (R00306, EC 3.2.1.21). Catalysed by beta-glucosidase: 143445485; beta-glucosidase: 143445533.
- Cellulose <=> Cellodextrin. Cellulose + H2O <=> Cellulose + Cellodextrin (R11307, EC 3.2.1.4). Catalysed by endoglucanase: 143448311, 143450143, 143451547, 143465353.
- Cellodextrin <=> Cellobiose. Cellodextrin + (n-2) H2O <=> (n-2) D-Glucose + Cellobiose (R02887, EC 3.2.1.21). Catalysed by beta-glucosidase: 143445485; beta-glucosidase: 143445533.
- Cellodextrin <=> Cellobiose (R11308, EC 3.2.1.4). Catalysed by endoglucanase: 143448311, 143450143, 143451547, 143465353.
- beta-D-Glucoside <=> D-Glucose. beta-D-Glucoside + H2O <=> D-Glucose + ROH (R03527, EC 3.2.1.21). Catalysed by beta-glucosidase: 143445485; beta-glucosidase: 143445533.
- D-Glucuronolactone <=> D-Glucarate. D-Glucuronolactone + NAD+ + 2 H2O <=> D-Glucarate + NADH + H+ (R02957, EC 1.2.1.3). Catalysed by aldehyde dehydrogenase family 9 member A1: 143469793; aldehyde dehydrogenase family 7 member A1: 143463234.
- L-Arabitol <=> L-Arabinose. L-Arabitol + NAD+ <=> L-Arabinose + NADH + H+ (R01758, EC 1.1.1.21). Catalysed by aldehyde reductase: 143463035.
- L-Arabitol <=> L-Arabinose. L-Arabitol + NADP+ <=> L-Arabinose + NADPH + H+ (R01759, EC 1.1.1.21). Catalysed by aldehyde reductase: 143463035.
- (GlcNAc)3 (Man)3 (Asn)1 <=> (GlcNAc)3 (LFuc)1 (Man)3 (Asn)1. GDP-L-fucose + G00014 <=> GDP + G10770 (R09319, EC 2.4.1.68). Catalysed by glycoprotein 6-alpha-L-fucosyltransferase: 143447040, 143447271, 143470375, 143470878.
- (GlcNAc)3 (LFuc)1 (Man)3 (Asn)1 <=> (GlcNAc)3 (LFuc)2 (Man)3. GDP-L-fucose + G10770 <=> GDP + G05477 (R11318, EC 2.4.1.214). Catalysed by glycoprotein 3-alpha-L-fucosyltransferase: 143460009, 143460785, 143468239.
- (GlcNAc)4 (Man)3 (Xyl)1 (Asn)1 <=> (GlcNAc)4 (LFuc)1 (Man)3 (Xyl)1 (Asn)1. GDP-L-fucose + G00179 <=> GDP + G13056 (R09318, EC 2.4.1.214). Catalysed by glycoprotein 3-alpha-L-fucosyltransferase: 143460009, 143460785, 143468239.
- Indole-3-acetaldehyde <=> Indole-3-acetate. Indole-3-acetaldehyde + NAD+ + H2O <=> Indole-3-acetate + NADH + H+ (R02678, EC 1.2.1.3). Catalysed by aldehyde dehydrogenase family 9 member A1: 143469793; aldehyde dehydrogenase family 7 member A1: 143463234.
- L-Formylkynurenine <=> Formylanthranilate. L-Formylkynurenine + H2O <=> Formylanthranilate + L-Alanine (R03936, EC 3.7.1.3). Catalysed by kynureninase: 143465807.
- Anthranilate <=> L-Kynurenine. L-Kynurenine + H2O <=> Anthranilate + L-Alanine (R00987, EC 3.7.1.3). Catalysed by kynureninase: 143465807.
- 3-Hydroxyanthranilate <=> Cinnavalininate. 2 3-Hydroxyanthranilate + 4 Oxygen <=> Cinnavalininate + 2 Superoxide + 2 Hydrogen peroxide + 2 H+ (R02670, EC 1.11.1.6). Catalysed by catalase: 143461529.
- Nicotinate D-ribonucleotide <=> Nicotinate. Nicotinate D-ribonucleotide + Diphosphate + ADP + Orthophosphate <=> Nicotinate + 5-Phospho-alpha-D-ribose 1-diphosphate + ATP + H2O + H+ (R01724, EC 6.3.4.21). Catalysed by nicotinate phosphoribosyltransferase: 143447371.
- Nicotinate D-ribonucleotide <=> Deamino-NAD+. Deamino-NAD+ + H2O <=> AMP + Nicotinate D-ribonucleotide (R03004, EC 3.6.1.22, 3.6.1.9). Catalysed by ectonucleotide pyrophosphatase/phosphodiesterase family member 1/3: 143444151; NAD+ diphosphatase: 143445119.
- Nicotinate D-ribonucleotide <=> Nicotinate D-ribonucleoside. Nicotinate D-ribonucleotide + ADP <=> Nicotinate D-ribonucleoside + ATP (R03347, EC 2.7.1.173). Catalysed by nicotinamide/nicotinate riboside kinase: 143445443.
- NAD+ <=> Nicotinamide. NAD+ + Histone N6-acetyl-L-lysine + H2O <=> Nicotinamide + Histone-L-lysine + O-Acetyl-ADP-ribose + H+ (R10633, EC 2.3.1.286). Catalysed by NAD-dependent protein deacetylase sirtuin 2: 143468847; NAD-dependent protein deacetylase sirtuin 3: 143463134; NAD-dependent protein deacetylase sirtuin 5: 143464960; NAD-dependent protein deacetylase sirtuin 7: 143452953.
- NAD+ <=> Nicotinamide. NAD+ + Protein N6-acetyl-L-lysine + H2O <=> Nicotinamide + Protein lysine + O-Acetyl-ADP-ribose + H+ (R10634, EC 2.3.1.286). Catalysed by NAD-dependent protein deacetylase sirtuin 2: 143468847; NAD-dependent protein deacetylase sirtuin 3: 143463134; NAD-dependent protein deacetylase sirtuin 5: 143464960; NAD-dependent protein deacetylase sirtuin 7: 143452953.
- dGDP <=> dGTP. dGTP + Pyruvate <=> dGDP + Phosphoenolpyruvate (R01858, EC 2.7.1.40). Catalysed by pyruvate kinase: 143451978.
- dCDP <=> dCMP. ATP + dCMP <=> ADP + dCDP (R01665, EC 2.7.4.14). Catalysed by UMP-CMP kinase: 143459386.
- Links Enzyme N6-(lipoyl)lysine + 4-Methyl-2-oxopentanoate and [Dihydrolipoyllysine-residue (2-methylpropanoyl)transferase] S-(3-methylbutanoyl)dihydrolipoyllysine. 4-Methyl-2-oxopentanoate + Enzyme N6-(lipoyl)lysine <=> [Dihydrolipoyllysine-residue (2-methylpropanoyl)transferase] S-(3-methylbutanoyl)dihydrolipoyllysine + CO2 (R01702, EC 1.2.4.4). Catalysed by 2-oxoisovalerate dehydrogenase E1 component subunit alpha: 143446094; 2-oxoisovalerate dehydrogenase E1 component subunit beta: 143464856.
- L-Arginine <=> N(omega)-Hydroxyarginine. L-Arginine + Oxygen + NADPH + H+ <=> N(omega)-Hydroxyarginine + NADP+ + H2O (R00558, EC 1.14.13.39). Catalysed by nitric-oxide synthase, brain: 143446368.
- N(omega)-Hydroxyarginine <=> Nitric oxide. NADPH + 2 N(omega)-Hydroxyarginine + 2 Oxygen + H+ <=> NADP+ + 2 Nitric oxide + 2 L-Citrulline + 2 H2O (R00111, EC 1.14.13.39). Catalysed by nitric-oxide synthase, brain: 143446368.
- 4-Guanidinobutanoate <=> 4-Aminobutanoate. L-Arginine + 4-Aminobutanoate <=> L-Ornithine + 4-Guanidinobutanoate (R01989, EC 2.1.4.1). Catalysed by glycine amidinotransferase: 143453128.
- D-Arginine <=> 5-Guanidino-2-oxopentanoate. D-Arginine + H2O + Oxygen <=> 5-Guanidino-2-oxopentanoate + Ammonia + Hydrogen peroxide (R02923, EC 1.4.3.3). Catalysed by D-amino-acid oxidase: 143450426.
- L-Citrulline <=> L-Arginine. 2 L-Arginine + 4 Oxygen + 3 NADPH + 3 H+ <=> 2 Nitric oxide + 2 L-Citrulline + 3 NADP+ + 4 H2O (R00557, EC 1.14.13.39). Catalysed by nitric-oxide synthase, brain: 143446368.
- Pyridoxal phosphate <=> Pyridoxamine phosphate. Pyridoxamine phosphate + H2O + Oxygen <=> Pyridoxal phosphate + Ammonia + Hydrogen peroxide (R00277, EC 1.4.3.5). Catalysed by pyridoxamine 5'-phosphate oxidase: 143444919.
- Pyridoxamine phosphate <=> Pyridoxamine. ATP + Pyridoxamine <=> ADP + Pyridoxamine phosphate (R02493, EC 2.7.1.35). Catalysed by pyridoxine kinase: 143465917.
- Pyridoxamine phosphate <=> Pyridoxamine. Pyridoxamine + Orthophosphate <=> Pyridoxamine phosphate + H2O (R02494, EC 3.1.3.74). Catalysed by pyridoxal phosphate phosphatase PHOSPHO2: 143460506.
- O-Phospho-L-serine <=> L-Cysteine. O-Phospho-L-serine + Hydrogen sulfide <=> L-Cysteine + Orthophosphate (R07274, EC 2.5.1.47). Catalysed by cysteine synthase: 143462888.
- Androstenedione <=> 5alpha-Androstane-3,17-dione. 5alpha-Androstane-3,17-dione + NADP+ <=> Androstenedione + NADPH + H+ (R10242, EC 1.3.1.22). Catalysed by 3-oxo-5-alpha-steroid 4-dehydrogenase 2: 143459048; 3-oxo-5-alpha-steroid 4-dehydrogenase 3 / polyprenol reductase: 143458564.
- Estrone <=> Estradiol-17beta. Estradiol-17beta + NAD+ <=> Estrone + NADH + H+ (R02352, EC 1.1.1.62). Catalysed by 17beta-estradiol 17-dehydrogenase / very-long-chain 3-oxoacyl-CoA reductase: 143445066, 143445068; 17beta-estradiol 17-dehydrogenase / 3alpha(17beta)-hydroxysteroid dehydrogenase (NAD+) / 3-oxoacyl-[acyl-carrier protein] reductase alpha subunit: 143468740; 17beta-estradiol 17-dehydrogenase / 3beta-hydroxysteroid 3-dehydrogenase: 143468428.
- Estriol <=> 16alpha-Hydroxyestrone. Estriol + NAD+ <=> 16alpha-Hydroxyestrone + NADH + H+ (R04681, EC 1.1.1.62). Catalysed by 17beta-estradiol 17-dehydrogenase / very-long-chain 3-oxoacyl-CoA reductase: 143445066, 143445068; 17beta-estradiol 17-dehydrogenase / 3alpha(17beta)-hydroxysteroid dehydrogenase (NAD+) / 3-oxoacyl-[acyl-carrier protein] reductase alpha subunit: 143468740; 17beta-estradiol 17-dehydrogenase / 3beta-hydroxysteroid 3-dehydrogenase: 143468428.
- Estriol <=> 16alpha-Hydroxyestrone. Estriol + NADP+ <=> 16alpha-Hydroxyestrone + NADPH + H+ (R04682, EC 1.1.1.62). Catalysed by 17beta-estradiol 17-dehydrogenase / very-long-chain 3-oxoacyl-CoA reductase: 143445066, 143445068; 17beta-estradiol 17-dehydrogenase / 3alpha(17beta)-hydroxysteroid dehydrogenase (NAD+) / 3-oxoacyl-[acyl-carrier protein] reductase alpha subunit: 143468740; 17beta-estradiol 17-dehydrogenase / 3beta-hydroxysteroid 3-dehydrogenase: 143468428.
- Estrone <=> Estradiol-17beta. Estradiol-17beta + NADP+ <=> Estrone + NADPH + H+ (R02353, EC 1.1.1.62). Catalysed by 17beta-estradiol 17-dehydrogenase / very-long-chain 3-oxoacyl-CoA reductase: 143445066, 143445068; 17beta-estradiol 17-dehydrogenase / 3alpha(17beta)-hydroxysteroid dehydrogenase (NAD+) / 3-oxoacyl-[acyl-carrier protein] reductase alpha subunit: 143468740; 17beta-estradiol 17-dehydrogenase / 3beta-hydroxysteroid 3-dehydrogenase: 143468428.
- dTTP <=> dTMP. dTTP + H2O <=> dTMP + Diphosphate (R11323, EC 3.6.1.9). Catalysed by ectonucleotide pyrophosphatase/phosphodiesterase family member 1/3: 143444151.
- Thymidine <=> dTMP. dTMP + H2O <=> Thymidine + Orthophosphate (R01569, EC 3.1.3.89). Catalysed by 5'-deoxynucleotidase: 143445362.
- Thomsen-Friedenreich antigen <=> Sialyl T antigen. CMP-N-acetylneuraminate + Thomsen-Friedenreich antigen <=> CMP + Sialyl T antigen (R05913, EC 2.4.3.4). Catalysed by beta-galactoside alpha-2,3-sialyltransferase (sialyltransferase 4B): 143459875.
- (GalNAc)1 (GlcNAc)1 (Ser/Thr)1 <=> (Gal)1 (GalNAc)1 (GlcNAc)1 (Ser/Thr)1. UDP-D-galactose + G00031 <=> UDP + G00032 (R07628, EC 2.4.1.-). Catalysed by beta-1,4-galactosyltransferase 5: 143452740, 143453476.
- Biotin <=> Biotinyl-5'-AMP. ATP + Biotin <=> Diphosphate + Biotinyl-5'-AMP (R01074, EC 6.3.4.10, 6.3.4.11, 6.3.4.15, 6.3.4.9). Catalysed by biotin---protein ligase: 143461826.
- Biotinyl-5'-AMP <=> Holo-[carboxylase]. Biotinyl-5'-AMP + Apo-[carboxylase] <=> AMP + Holo-[carboxylase] (R05145, EC 6.3.4.10, 6.3.4.11, 6.3.4.15, 6.3.4.9). Catalysed by biotin---protein ligase: 143461826.
- HCO3- <=> CO2. HCO3- + H+ <=> CO2 + H2O (R10092, EC 4.2.1.1). Catalysed by carbonic anhydrase: 143469053; carbonic anhydrase 4: 143465722.
- Maltose <=> D-Glucose. Maltose + H2O <=> 2 D-Glucose (R00028, EC 3.2.1.20). Catalysed by alpha-glucosidase: 143458585; lysosomal alpha-glucosidase: 143450687.
- 6-Pyruvoyltetrahydropterin <=> 6-Lactoyl-5,6,7,8-tetrahydropterin. 6-Lactoyl-5,6,7,8-tetrahydropterin + NADP+ <=> 6-Pyruvoyltetrahydropterin + NADPH + H+ (R04285, EC 1.1.1.21). Catalysed by aldehyde reductase: 143463035.
- 6-Lactoyl-5,6,7,8-tetrahydropterin <=> Tetrahydrobiopterin. Tetrahydrobiopterin + NADP+ <=> 6-Lactoyl-5,6,7,8-tetrahydropterin + NADPH + H+ (R01813, EC 1.1.1.153). Catalysed by sepiapterin reductase: 143470299.
- Tetrahydrobiopterin <=> Dihydrobiopterin. Dihydrobiopterin + NADH + H+ <=> Tetrahydrobiopterin + NAD+ (R01793, EC 1.5.1.34). Catalysed by dihydropteridine reductase: 143460859.
- 7,8-Dihydrobiopterin <=> Sepiapterin. 7,8-Dihydrobiopterin + NADP+ <=> Sepiapterin + NADPH + H+ (R02975, EC 1.1.1.153). Catalysed by sepiapterin reductase: 143470299.
- Tetrahydrobiopterin <=> Dihydrobiopterin. Dihydrobiopterin + NADPH + H+ <=> Tetrahydrobiopterin + NADP+ (R01794, EC 1.5.1.34). Catalysed by dihydropteridine reductase: 143460859.
- Tetrahydrobiopterin <=> 4a-Hydroxytetrahydrobiopterin. L-Phenylalanine + Tetrahydrobiopterin + Oxygen <=> L-Tyrosine + 4a-Hydroxytetrahydrobiopterin (R07211, EC 1.14.16.1). Catalysed by phenylalanine-4-hydroxylase: 143444239.
- 4a-Hydroxytetrahydrobiopterin <=> Dihydrobiopterin. 4a-Hydroxytetrahydrobiopterin <=> Dihydrobiopterin + H2O (R04734, EC 4.2.1.96). Catalysed by 4a-hydroxytetrahydrobiopterin dehydratase: 143455978.
- Tetrahydrobiopterin <=> 4a-Hydroxytetrahydrobiopterin. L-Tyrosine + Tetrahydrobiopterin + Oxygen <=> 3,4-Dihydroxy-L-phenylalanine + 4a-Hydroxytetrahydrobiopterin (R07212, EC 1.14.16.2). Catalysed by tyrosine 3-monooxygenase: 143444297.
- Tetrahydrobiopterin <=> 4a-Hydroxytetrahydrobiopterin. L-Tryptophan + Tetrahydrobiopterin + Oxygen <=> 5-Hydroxy-L-tryptophan + 4a-Hydroxytetrahydrobiopterin (R07213, EC 1.14.16.4). Catalysed by tryptophan 5-monooxygenase: 143446245.
- Tetrahydrobiopterin <=> 6-(1'-Hydroxy-2'-oxopropyl)-tetrahydropterin. Tetrahydrobiopterin + NADP+ <=> 6-(1'-Hydroxy-2'-oxopropyl)-tetrahydropterin + NADPH + H+ (R11764, EC 1.1.1.21). Catalysed by aldehyde reductase: 143463035.
- 6-(1'-Hydroxy-2'-oxopropyl)-tetrahydropterin <=> 6-Pyruvoyltetrahydropterin. 6-(1'-Hydroxy-2'-oxopropyl)-tetrahydropterin + NADP+ <=> 6-Pyruvoyltetrahydropterin + NADPH + H+ (R11763, EC 1.1.1.153). Catalysed by sepiapterin reductase: 143470299.
- Tetrahydrobiopterin <=> 7,8-Dihydrobiopterin. Tetrahydrobiopterin + NADP+ <=> 7,8-Dihydrobiopterin + NADPH + H+ (R11765, EC 1.5.1.3). Catalysed by dihydrofolate reductase: 143465551.
- Naringenin <=> Naringenin 7-O-beta-D-glucoside. Naringenin 7-O-beta-D-glucoside + H2O <=> Naringenin + beta-D-Glucose (R13081, EC 3.2.1.21). Catalysed by beta-glucosidase: 143445485; beta-glucosidase: 143445533.
- N-Acetylneuraminate <=> N-Acetyl-D-mannosamine. N-Acetylneuraminate <=> N-Acetyl-D-mannosamine + Pyruvate (R01811, EC 4.1.3.3). Catalysed by N-acetylneuraminate lyase: 143446017.
- Very-long-chain acyl-CoA <=> Very-long-chain trans-2,3-dehydroacyl-CoA. Very-long-chain acyl-CoA + NADP+ <=> Very-long-chain trans-2,3-dehydroacyl-CoA + NADPH + H+ (R10828, EC 1.3.1.93). Catalysed by very-long-chain enoyl-CoA reductase: 143458964.
- (S)-4-Hydroxymandelonitrile <=> Dhurrin. Dhurrin + H2O <=> (S)-4-Hydroxymandelonitrile + beta-D-Glucose (R10035, EC 3.2.1.21). Catalysed by beta-glucosidase: 143445485; beta-glucosidase: 143445533.
- Sphinganine <=> Sphinganine 1-phosphate. ATP + Sphinganine <=> ADP + Sphinganine 1-phosphate (R02976, EC 2.7.1.91). Catalysed by sphingosine kinase: 143453117.
- Sphinganine 1-phosphate <=> Ethanolamine phosphate. Sphinganine 1-phosphate <=> Ethanolamine phosphate + Hexadecanal (R02464, EC 4.1.2.27). Catalysed by sphinganine-1-phosphate aldolase: 143462636.
- Ethanolamine phosphate <=> Acetaldehyde. Ethanolamine phosphate + H2O <=> Acetaldehyde + Ammonia + Orthophosphate (R00748, EC 4.2.3.2). Catalysed by ethanolamine-phosphate phospho-lyase: 143445387.
- Sphinganine <=> Dihydroceramide. Dihydroceramide + H2O <=> Fatty acid + Sphinganine (R06518, EC 3.5.1.23). Catalysed by dihydroceramidase: 143450774; acid ceramidase: 143468568.
- Sphinganine <=> Sphinganine 1-phosphate. Sphinganine 1-phosphate + H2O <=> Sphinganine + Orthophosphate (R06520, EC 3.1.3.4). Catalysed by phospholipid phosphatase: 143459236.
- Phytosphingosine <=> Phytoceramide. Phytoceramide + H2O <=> Fatty acid + Phytosphingosine (R06528, EC 3.5.1.23). Catalysed by acid ceramidase: 143468568.
- N-Acylsphingosine <=> Ceramide 1-phosphate. ATP + N-Acylsphingosine <=> ADP + Ceramide 1-phosphate (R01495, EC 2.7.1.138). Catalysed by ceramide kinase: 143446440.
- N-Acylsphingosine <=> Sphingosine. Acyl-CoA + Sphingosine <=> CoA + N-Acylsphingosine (R01496, EC 2.3.1.291, 2.3.1.297). Catalysed by sphingoid base N-palmitoyltransferase: 143465505; very-long-chain ceramide synthase: 143452906.
- Sphingosine <=> Sphingosine 1-phosphate. Sphingosine 1-phosphate + H2O <=> Sphingosine + Orthophosphate (R06521, EC 3.1.3.4). Catalysed by phospholipid phosphatase: 143459236.
- Sphingosine <=> Psychosine. Psychosine + H2O <=> D-Galactose + Sphingosine (R13179, EC 3.2.1.46). Catalysed by galactosylceramidase: 143444115.
- N-Acylsphingosine <=> Glucosylceramide. Glucosylceramide + H2O <=> D-Glucose + N-Acylsphingosine (R01498, EC 3.2.1.45). Catalysed by non-lysosomal glucosylceramidase: 143445663.
- N-Acylsphingosine <=> Sphingomyelin. Sphingomyelin + H2O <=> N-Acylsphingosine + Choline phosphate (R02541, EC 3.1.4.12). Catalysed by sphingomyelin phosphodiesterase 3: 143465884; sphingomyelin phosphodiesterase 4: 143444342.
- N-Acylsphingosine <=> Galactosylceramide. Galactosylceramide + H2O <=> D-Galactose + N-Acylsphingosine (R03617, EC 3.2.1.46). Catalysed by galactosylceramidase: 143444115.
- Galactosylceramide <=> Sulfatide. Sulfatide + H2O <=> Galactosylceramide + Sulfate (R04856, EC 3.1.6.8). Catalysed by arylsulfatase A: 143447012.
- N-Acylsphingosine <=> Ceramide 1-phosphate. Ceramide 1-phosphate + H2O <=> N-Acylsphingosine + Orthophosphate (R06522, EC 3.1.3.4). Catalysed by phospholipid phosphatase: 143459236.
- N-Acylsphingosine <=> Sphingomyelin. N-Acylsphingosine + Phosphatidylcholine <=> Sphingomyelin + 1,2-Diacyl-sn-glycerol (R08969, EC 2.7.8.27). Catalysed by sphingomyelin synthase / ceramide phosphoethanolamine synthase / phosphatidylethanolamine phospholipase C: 143464916.
- S-(Hydroxymethyl)glutathione <=> S-Formylglutathione. S-(Hydroxymethyl)glutathione + NAD+ <=> S-Formylglutathione + NADH + H+ (R06983, EC 1.1.1.284). Catalysed by S-(hydroxymethyl)glutathione dehydrogenase / alcohol dehydrogenase: 143460207.
- S-Formylglutathione <=> Formate. S-Formylglutathione + H2O <=> Formate + Glutathione (R00527, EC 3.1.2.12). Catalysed by S-formylglutathione hydrolase: 143456461.
- (GlcNAc)2 (Man)5 (Asn)1 <=> (GlcNAc)3 (Man)5 (Asn)1. UDP-N-acetyl-D-glucosamine + G00012 <=> UDP + G00013 (R05983, EC 2.4.1.101). Catalysed by alpha-1,3-mannosyl-glycoprotein beta-1,2-N-acetylglucosaminyltransferase: 143468957.
- (GalNAc)2 (GlcA)1 (S)2 <=> DWA-2. G12336 + H2O <=> DWA-2 + N-Acetylgalactosamine 4-sulfate (R07825, EC 3.2.1.35). Catalysed by hyaluronoglucosaminidase: 143449265.
- Molybdoenzyme molybdenum cofactor <=> Thio-molybdenum cofactor. Molybdoenzyme molybdenum cofactor + L-Cysteine + Reduced acceptor + H+ <=> Thio-molybdenum cofactor + L-Alanine + H2O + Acceptor (R11583, EC 2.8.1.9). Catalysed by molybdenum cofactor sulfurtransferase: 143458758.
- gamma-L-Glutamyl-L-cysteine <=> 5-Oxoproline + L-Cysteine (R02743, EC 4.3.2.9). Catalysed by gamma-glutamylcyclotransferase: 143461924.
- 5-Oxoproline <=> L-Glutamate. ATP + 5-Oxoproline + 2 H2O <=> ADP + Orthophosphate + L-Glutamate (R00251, EC 3.5.2.9). Catalysed by 5-oxoprolinase (ATP-hydrolysing): 143453452.
- Propanoate <=> Propanoyl-CoA. ATP + Propanoate + CoA <=> AMP + Diphosphate + Propanoyl-CoA (R00925, EC 6.2.1.17). Catalysed by propionyl-CoA synthetase: 143448906.
- D-Tagatose 6-phosphate <=> D-Tagatose 1,6-bisphosphate. D-Tagatose 6-phosphate + ATP <=> D-Tagatose 1,6-bisphosphate + ADP (R03236, EC 2.7.1.11). Catalysed by 6-phosphofructokinase 1: 143468803.
- D-Tagatose 6-phosphate <=> D-Tagatose 1,6-bisphosphate. CTP + D-Tagatose 6-phosphate <=> CDP + D-Tagatose 1,6-bisphosphate (R03237, EC 2.7.1.11). Catalysed by 6-phosphofructokinase 1: 143468803.
- D-Tagatose 6-phosphate <=> D-Tagatose 1,6-bisphosphate. UTP + D-Tagatose 6-phosphate <=> UDP + D-Tagatose 1,6-bisphosphate (R03238, EC 2.7.1.11). Catalysed by 6-phosphofructokinase 1: 143468803.
- D-Tagatose 6-phosphate <=> D-Tagatose 1,6-bisphosphate. ITP + D-Tagatose 6-phosphate <=> IDP + D-Tagatose 1,6-bisphosphate (R03239, EC 2.7.1.11). Catalysed by 6-phosphofructokinase 1: 143468803.
- 1D-myo-Inositol 1,4-bisphosphate <=> myo-Inositol 4-phosphate. 1D-myo-Inositol 1,4-bisphosphate + H2O <=> myo-Inositol 4-phosphate + Orthophosphate (R03393, EC 3.1.3.57). Catalysed by inositol polyphosphate 1-phosphatase: 143453335.
- myo-Inositol 4-phosphate <=> myo-Inositol. myo-Inositol 4-phosphate + H2O <=> myo-Inositol + Orthophosphate (R01186, EC 3.1.3.25). Catalysed by myo-inositol-1(or 4)-monophosphatase: 143453325.
- D-myo-Inositol 1,4,5-trisphosphate <=> 1D-myo-Inositol 1,3,4,5-tetrakisphosphate. 1D-myo-Inositol 1,3,4,5-tetrakisphosphate + H2O <=> D-myo-Inositol 1,4,5-trisphosphate + Orthophosphate (R03434, EC 3.1.3.62). Catalysed by multiple inositol-polyphosphate phosphatase / 2,3-bisphosphoglycerate 3-phosphatase: 143453540.
- 1D-myo-Inositol 1,3,4,5-tetrakisphosphate <=> 1D-myo-Inositol 1,3,4-trisphosphate. ATP + 1D-myo-Inositol 1,3,4-trisphosphate <=> ADP + 1D-myo-Inositol 1,3,4,5-tetrakisphosphate (R03428, EC 2.7.1.159). Catalysed by inositol-1,3,4-trisphosphate 5/6-kinase / inositol-tetrakisphosphate 1-kinase: 143461972.
- D-myo-Inositol 1,4,5-trisphosphate <=> 1D-myo-Inositol 1,4,5,6-tetrakisphosphate. ATP + D-myo-Inositol 1,4,5-trisphosphate <=> ADP + 1D-myo-Inositol 1,4,5,6-tetrakisphosphate (R05800, EC 2.7.1.151). Catalysed by inositol-polyphosphate multikinase: 143468288.
- 1D-myo-Inositol 1,4,5,6-tetrakisphosphate <=> 1D-myo-Inositol 1,3,4,5,6-pentakisphosphate. ATP + 1D-myo-Inositol 1,4,5,6-tetrakisphosphate <=> ADP + 1D-myo-Inositol 1,3,4,5,6-pentakisphosphate (R05801, EC 2.7.1.151). Catalysed by inositol-polyphosphate multikinase: 143468288.
- 4-Aminobutyraldehyde <=> 4-Aminobutanoate. 4-Aminobutyraldehyde + NADP+ + H2O <=> 4-Aminobutanoate + NADPH + H+ (R01986, EC 1.2.1.3). Catalysed by aldehyde dehydrogenase family 9 member A1: 143469793; aldehyde dehydrogenase family 7 member A1: 143463234.
- 4-Aminobutyraldehyde <=> 4-Aminobutanoate. 4-Aminobutyraldehyde + NAD+ + H2O <=> 4-Aminobutanoate + NADH + H+ (R02549, EC 1.2.1.3). Catalysed by aldehyde dehydrogenase family 9 member A1: 143469793; aldehyde dehydrogenase family 7 member A1: 143463234.
- Putrescine <=> N-Acetylputrescine. Acetyl-CoA + Putrescine <=> CoA + N-Acetylputrescine (R01154, EC 2.3.1.57). Catalysed by diamine N-acetyltransferase: 143453279.
- 3,4-Dihydroxymandelaldehyde <=> 3,4-Dihydroxyphenylethyleneglycol. 3,4-Dihydroxyphenylethyleneglycol + NAD+ <=> 3,4-Dihydroxymandelaldehyde + NADH + H+ (R04880, EC 1.1.1.1). Catalysed by S-(hydroxymethyl)glutathione dehydrogenase / alcohol dehydrogenase: 143460207.
- 3'-Phosphoadenylyl sulfate <=> Adenylyl sulfate. 3'-Phosphoadenylyl sulfate + H2O <=> Adenylyl sulfate + Orthophosphate (R00508, EC 3.1.3.7). Catalysed by 3'(2'), 5'-bisphosphate nucleotidase: 143460814; Golgi-resident PAP phosphatase: 143450312.
- D-Galactose <=> Galactitol. D-Galactose + NADH + H+ <=> Galactitol + NAD+ (R01093, EC 1.1.1.21). Catalysed by aldehyde reductase: 143463035.
- D-Galactose <=> Galactitol. D-Galactose + NADPH + H+ <=> Galactitol + NADP+ (R01095, EC 1.1.1.21). Catalysed by aldehyde reductase: 143463035.
- 1-Alkyl-2-acylglycerol <=> 1-Alkyl-2-acylglycerophosphoethanolamine. CDP-ethanolamine + 1-Alkyl-2-acylglycerol <=> CMP + 1-Alkyl-2-acylglycerophosphoethanolamine (R06364, EC 2.7.8.1). Catalysed by ethanolaminephosphotransferase: 143450133.
- sn-Glycerol 3-phosphate <=> Glycerone phosphate. sn-Glycerol 3-phosphate + NAD+ <=> Glycerone phosphate + NADH + H+ (R00842, EC 1.1.1.8). Catalysed by glycerol-3-phosphate dehydrogenase (NAD+): 143470989.
- sn-Glycerol 3-phosphate <=> Glycerol. ATP + Glycerol <=> ADP + sn-Glycerol 3-phosphate (R00847, EC 2.7.1.30). Catalysed by glycerol kinase: 143445273.
- sn-Glycerol 3-phosphate <=> Glycerone phosphate. sn-Glycerol 3-phosphate + FAD <=> Glycerone phosphate + FADH2 (R00848, EC 1.1.5.3). Catalysed by glycerol-3-phosphate dehydrogenase: 143469181.
- Acylglycerone phosphate <=> O-Alkylglycerone phosphate. Acylglycerone phosphate + Long-chain alcohol <=> O-Alkylglycerone phosphate + Long-chain acid anion (R04311, EC 2.5.1.26). Catalysed by alkyldihydroxyacetonephosphate synthase: 143450034.
- 1-Organyl-2-lyso-sn-glycero-3-phosphocholine <=> 1-Radyl-2-acyl-sn-glycero-3-phosphocholine. 1-Radyl-2-acyl-sn-glycero-3-phosphocholine + H2O <=> 1-Organyl-2-lyso-sn-glycero-3-phosphocholine + Carboxylate (R07387, EC 3.1.1.4). Catalysed by secretory phospholipase A2: 143456509; cytosolic phospholipase A2: 143452001, 143452003, 143452479; calcium-independent phospholipase A2: 143449606.
- 1,2-Diacyl-sn-glycerol <=> Phosphatidate. ATP + 1,2-Diacyl-sn-glycerol <=> ADP + Phosphatidate (R02240, EC 2.7.1.107). Catalysed by diacylglycerol kinase (ATP): 143471259.
- N-Acetyl-D-glucosamine 6-phosphate <=> D-Glucosamine 6-phosphate. N-Acetyl-D-glucosamine 6-phosphate + H2O <=> D-Glucosamine 6-phosphate + Acetate (R02059, EC 3.5.1.25). Catalysed by N-acetylglucosamine-6-phosphate deacetylase: 143444984.
- cis-4-Hydroxy-D-proline <=> 1-Pyrroline-4-hydroxy-2-carboxylate. cis-4-Hydroxy-D-proline + Oxygen <=> 1-Pyrroline-4-hydroxy-2-carboxylate + Hydrogen peroxide (R04221, EC 1.4.3.3). Catalysed by D-amino-acid oxidase: 143450426.
- 3-(Methylthio)propanoate <=> 1,2-Dihydroxy-5-(methylthio)pent-1-en-3-one. 1,2-Dihydroxy-5-(methylthio)pent-1-en-3-one + Oxygen <=> 3-(Methylthio)propanoate + Formate + CO (R07363, EC 1.13.11.53). Catalysed by 1,2-dihydroxy-3-keto-5-methylthiopentene dioxygenase: 143465909.
- Ethylene oxide <=> Ethylene glycol. Ethylene oxide + H2O <=> Ethylene glycol (R05842, EC 3.3.2.10). Catalysed by soluble epoxide hydrolase / lipid-phosphate phosphatase: 143450125.
- Phytic acid <=> 1-Diphosinositol pentakisphosphate. ATP + Phytic acid <=> ADP + 1-Diphosinositol pentakisphosphate (R05799, EC 2.7.4.24). Catalysed by inositol-hexakisphosphate/diphosphoinositol-pentakisphosphate 1-kinase: 143446127.
- 1-Diphosinositol pentakisphosphate <=> 1D-myo-Inositol 1,5-bis(diphosphate) 2,3,4,6-tetrakisphosphate. ATP + 1-Diphosinositol pentakisphosphate <=> ADP + 1D-myo-Inositol 1,5-bis(diphosphate) 2,3,4,6-tetrakisphosphate (R10548, EC 2.7.4.21). Catalysed by inositol-hexakisphosphate 5-kinase: 143470109.
- Phytic acid <=> 5-PP-InsP5. ATP + Phytic acid <=> ADP + 5-PP-InsP5 (R09087, EC 2.7.4.21). Catalysed by inositol-hexakisphosphate 5-kinase: 143470109.
- 5-PP-InsP5 <=> 1D-myo-Inositol 1,5-bis(diphosphate) 2,3,4,6-tetrakisphosphate. ATP + 5-PP-InsP5 <=> ADP + 1D-myo-Inositol 1,5-bis(diphosphate) 2,3,4,6-tetrakisphosphate (R08964, EC 2.7.4.24). Catalysed by inositol-hexakisphosphate/diphosphoinositol-pentakisphosphate 1-kinase: 143446127.
- 1-Acylglycerol <=> 1-Acyl-sn-glycerol 3-phosphate. ATP + 1-Acylglycerol <=> ADP + 1-Acyl-sn-glycerol 3-phosphate (R02757, EC 2.7.1.94). Catalysed by acylglycerol kinase: 143446030.
- 1-Acylglycerol <=> 1,2-Diacyl-sn-glycerol. Acyl-CoA + 1-Acylglycerol <=> CoA + 1,2-Diacyl-sn-glycerol (R03755, EC 2.3.1.22). Catalysed by 2-acylglycerol O-acyltransferase 1: 143452601.
- 1-Acylglycerol <=> 1,2-Diacyl-sn-glycerol. 2,3-Dehydroacyl-CoA + 1-Acylglycerol <=> CoA + 1,2-Diacyl-sn-glycerol (R03756, EC 2.3.1.22). Catalysed by 2-acylglycerol O-acyltransferase 1: 143452601.
- Galactosylgloboside <=> Monosialylgalactosylgloboside. CMP-N-acetylneuraminate + Galactosylgloboside <=> CMP + Monosialylgalactosylgloboside (R05967, EC 2.4.3.2). Catalysed by beta-galactoside alpha-2,3-sialyltransferase (sialyltransferase 4B): 143459875.
- GM1 <=> GD1a. CMP-N-acetylneuraminate + GM1 <=> CMP + GD1a (R05942, EC 2.4.3.2). Catalysed by beta-galactoside alpha-2,3-sialyltransferase (sialyltransferase 4B): 143459875.
- GD1b <=> GT1b. CMP-N-acetylneuraminate + GD1b <=> CMP + GT1b (R05949, EC 2.4.3.2). Catalysed by beta-galactoside alpha-2,3-sialyltransferase (sialyltransferase 4B): 143459875.
- Phosphatidylethanolamine <=> Phosphatidate. Phosphatidylethanolamine + H2O <=> Ethanolamine + Phosphatidate (R02051, EC 3.1.4.4). Catalysed by phospholipase D1/2: 143453408.
- Phosphatidylethanolamine <=> Phosphatidylserine. Phosphatidylethanolamine + L-Serine <=> Phosphatidylserine + Ethanolamine (R07376, EC 2.7.8.29). Catalysed by phosphatidylserine synthase 2: 143470239.
